One subsystem of EMBL GEMs Bacteroides coprocola DSM 17136, a genome-scale metabolic model of Bacteroides coprocola DSM 17136: 7 reactions and 6 genes.
The model file names no subsystems; reactions are grouped by the subsystem or pathway that their identifiers have in BiGG, VMH, KEGG or MetaCyc, so a group may be only a fragment of its pathway.

1. Agmatine deaminase, EC 3.5.3.12
   Agmatine + H2O → H+ + Ammonium + N-Carbamoylputrescine  (cytosol)
   Genes: WP_007570793.1

2. N-carbamoylputrescine amidohydrolase
   2 H+ + 2 H2O + N-Carbamoylputrescine → Bicarbonate + Ammonium + Putrescine  (cytosol)
   Genes: ACDG22_RS12635

3. Allantoinase, EC 3.5.2.5
   Allantoin + H2O → Allantoate + H+  (cytosol)
   Genes: ACDG22_RS07350

4. GLYCL 2, EC 2.1.2.10
   CO2 + 5,10-Methylenetetrahydrofolate + NADH + Ammonium → Glycine + NAD+ + 5,6,7,8-Tetrahydrofolate  (cytosol)
   Genes: WP_007570259.1

5. Nitrate reductase (Menaquinol-8) (periplasm), EC 1.7.99.4
   Menaquinol 8 [cytosol] + Nitrate [periplasm] → Menaquinone 8 [cytosol] + H2O [periplasm] + Nitrite [periplasm]

6. Nitric oxide reductase (rubredoxin)
   2 H+ + 2 Nitric oxide + 2 Rubredoxin reduced → H2O + Nitrous oxide + 2 Rubredoxin oxidized  (cytosol)
   Genes: ACDG22_RS14605 and rd

7. Ureidoglycolate hydrolase, EC 3.5.3.19
   2 H+ + H2O + (-)-Ureidoglycolate → CO2 + Glyoxylate + 2 Ammonium  (cytosol)

Genes: WP_007570793.1, ACDG22_RS07350, ACDG22_RS12635, WP_007570259.1, ACDG22_RS14605, rd

Subsystem: Nitrogen metabolism